Lactobacillus delbrueckii subsp. lactis (Tjmoutinho/Lactobacillus), a genome-scale metabolic model of Lactobacillus delbrueckii subsp. lactis: subsystems with one or two reactions
The model file names no subsystems; reactions are grouped by the subsystem or pathway that their identifiers have in BiGG, VMH, KEGG or MetaCyc, so a group may be only a fragment of its pathway.

Limonene and pinene degradation
1. trans-2-Methyl-5-isopropylhexa-2,5-dienal dehydrogenase (rxn04271_c), EC 1.2.1.-
   H2O + NAD + trans-2-Methyl-5-isopropylhexa-2,5-dienal <-> NADH + 2 H+ + trans-2-Methyl-5-isopropylhexa-2,5-dienoic acid  (cytosol)
   Genes: 29397_._19_._peg_._1354
2. cis-2-Methyl-5-isopropylhexa-2,5-dienal dehydrogenase (rxn04270_c), EC 1.2.1.-
   H2O + NAD + cis-2-Methyl-5-isopropylhexa-2,5-dienal <-> NADH + 2 H+ + cis-2-Methyl-5-isopropylhexa-2,5-dienoic acid  (cytosol)
   Genes: 29397_._19_._peg_._1354

S-adenosyl-L-methionine cycle I
1. S-ribosylhomocysteine lyase (rxn05958_c), EC 4.4.1.21
   S-Ribosylhomocysteine -> Homocysteine + 4-5-dihydroxy-2-3-pentanedione  (cytosol)
   Genes: 29397_._19_._peg_._114

Methane metabolism
1. ATP:D-fructose-6-phosphate 1-phosphotransferase (rxn00545_c), EC 2.7.1.11
   ATP + D-fructose-6-phosphate <-> ADP + H+ + D-fructose-1,6-bisphosphate  (cytosol)
   Genes: (29397_._19_._peg_._1765 or 29397_._19_._peg_._861) or (29397_._19_._peg_._153 or 29397_._19_._peg_._154)
2. D-fructose-1,6-bisphosphate D-glyceraldehyde-3-phosphate-lyase (glycerone-phosphate-forming) (rxn00786_c), EC 4.1.2.13
   D-fructose-1,6-bisphosphate <-> Glycerone-phosphate + Glyceraldehyde3-phosphate  (cytosol)
   Genes: 29397_._19_._peg_._1552

homospermidine biosynthesis
1. Spermidine:putrescine 4-aminobutyltransferase (propane-1,3-diamine-forming) (rxn01405_c), EC 2.5.1.44, 2.5.1.45
   Putrescine + Spermidine <-> 1,3-Propanediamine + Homospermidine  (cytosol)
   Genes: 29397_._19_._peg_._1488

(aminomethyl)phosphonate degradation
1. diphosphate phosphohydrolase (rxn00001_c), EC 3.6.1.1
   H2O + PPi -> 2 Phosphate + H+  (cytosol)
   Genes: 29397_._19_._peg_._1019

Tropane, piperidine and pyridine alkaloid biosynthesis
1. Putrescine:putrescine 4-aminobutyltransferase (ammonia-forming) (rxn00015_c), EC 2.5.1.44
   2 Putrescine <-> NH3 + Homospermidine  (cytosol)
   Genes: 29397_._19_._peg_._1488

beta-Alanine metabolism
1. N-Acetyl-beta-alanine amidohydrolase (rxn00658_c), EC 3.5.1.21
   H2O + N-Acetyl-beta-alanine <-> Acetate + beta-Alanine  (cytosol)
   Genes: 29397_._19_._peg_._210
2. beta-alanyl-CoA ammonia-lyase (acryloyl-CoA-forming) (rxn02182_c), EC 4.3.1.6
   beta-Alanyl-CoA <-> NH3 + Acrylyl-CoA  (cytosol)
   Genes: 29397_._19_._peg_._891

Phosphonate and phosphinate metabolism
1. CTP:ethanolamine-phosphate cytidylyltransferase (rxn02961_c), EC 2.7.7.14
   CTP + Ciliatine <-> PPi + H+ + CMPciliatine  (cytosol)
   Genes: 29397_._19_._peg_._1412

Ascorbate and aldarate metabolism
1. galactarate hydro-lyase (5-dehydro-4-deoxy-D-glucarate-forming) (rxn03887_c), EC 4.2.1.42
   D-Mucic acid -> H2O + 5-Dehydro-4-deoxy-D-glucarate  (cytosol)
   Genes: 29397_._19_._peg_._1963
2. rxn07493 (rxn07493_c), EC 2.7.7.-, 2.7.7.69
   Phosphate + H+ + GDP-L-galactose <-> GDP + L-Galactose 1-phosphate  (cytosol)
   Genes: 29397_._19_._peg_._1276

Taurine and hypotaurine metabolism
1. ATP:acetate phosphotransferase (rxn00225_c), EC 2.7.2.1, 2.7.2.15
   ATP + Acetate <-> ADP + Acetylphosphate  (cytosol)
   Genes: 29397_._19_._peg_._711
2. acetyl-CoA:phosphate acetyltransferase (rxn00173_c), EC 2.3.1.8
   Phosphate + Acetyl-CoA <-> CoA + Acetylphosphate  (cytosol)
   Genes: 29397_._19_._peg_._674

pyruvate fermentation to opines
1. N-(D-1-carboxyethyl)-beta-alanine:NAD+ oxidoreductase (beta-alanine-forming) (rxn00655_c), EC 1.5.1.26
   H2O + NAD + beta-Alanopine <-> NADH + Pyruvate + H+ + beta-Alanine  (cytosol)
   Genes: 29397_._19_._peg_._821

Phenylalanine metabolism
1. acetaldehyde:NAD+ oxidoreductase (CoA-acetylating) (rxn00171_c), EC 1.2.1.10
   NAD + CoA + Acetaldehyde <-> NADH + Acetyl-CoA + H+  (cytosol)
   Genes: 29397_._19_._peg_._1699 or 29397_._19_._peg_._939
2. L-phenylalanine carboxy-lyase (phenylethylamine-forming) (rxn00497_c), EC 4.1.1.28, 4.1.1.53
   L-Phenylalanine + H+ -> CO2 + Phenethylamine  (cytosol)
   Genes: 29397_._19_._peg_._537

Fatty Acid Degradation
1. Acetyl-CoA:acetyl-CoA C-acetyltransferase (rxn00178_c), EC 2.3.1.9
   2 Acetyl-CoA <-> CoA + Acetoacetyl-CoA  (cytosol)
   Genes: 29397_._19_._peg_._910 or 29397_._19_._peg_._910
2. primary_alcohol:NAD+ oxidoreductase (rxn05871_c), EC 1.1.1.1, 1.1.1.71
   NAD + 1-Alcohol <-> NADH + H+ + RCHO  (cytosol)
   Genes: 29397_._19_._peg_._1699 or 29397_._19_._peg_._939

poly(ribitol phosphate) wall teichoic acid biosynthesis I (B. subtilis)
1. UDP-N-acetyl-D-mannosamine:N-acetyl-beta-D-glucosaminyldiphosphoundecaprenol beta-1,4-N-acetylmannosaminyltransferase (rxn03852_c), EC 2.4.1.187
   UDP-N-acetyl-D-mannosamine + Undecaprenyl diphospho N-acetyl-glucosamine <-> UDP + N-Acetyl-beta-D-mannosaminyl-1,4-N-acetyl-D- glucosaminyldiphosphoundecaprenol  (cytosol)
   Genes: 29397_._19_._peg_._460

Steroid biosynthesis
1. rxn07312 (rxn07312_c), EC 2.1.1.41
   S-Adenosyl-L-methionine + Cycloartenol <-> S-Adenosyl-homocysteine + H+ + 24-Methylenecycloartanol  (cytosol)
   Genes: 29397_._19_._peg_._820
2. S-Adenosyl-L-methionine:zymosterol C-methyltransferase (rxn03063_c), EC 2.1.1.41
   S-Adenosyl-L-methionine + Zymosterol <-> S-Adenosyl-homocysteine + H+ + Fecosterol  (cytosol)
   Genes: 29397_._19_._peg_._820

fructan biosynthesis
1. sucrose:sucrose 1'-beta-D-fructosyltransferase (rxn00012_c), EC 2.4.1.99
   2 Sucrose <-> D-Glucose + 1F-beta-D-Fructosylsucrose  (cytosol)
   Genes: 29397_._19_._peg_._331

glycerol degradation I
1. glycerol transport in/out via diffusion reversible (rxn05581_c)
   Glycerol [cytosol] <-> Glycerol [extracellular]
   Genes: 29397_._19_._peg_._1965 or 29397_._19_._peg_._63

citrate lyase activation
1. ATP:3'-dephospho-CoA 5-triphosphoribosyltransferase (rxn09320_c), EC 2.4.2.52, 2.7.8.25
   ATP + Dephospho-CoA <-> Adenine + 2'-(5''-triphosphoribosyl)-3'-dephospho-CoA  (cytosol)
   Genes: 29397_._19_._peg_._728

Inositol phosphate metabolism
1. ATP:1D-myo-inositol-1,3,4,6-tetrakisphosphate 5-phosphotransferase (rxn02489_c), EC 2.7.1.140
   ATP + Inositol 1,3,4,6-tetrakisphosphate <-> ADP + Inositol 1,3,4,5,6-pentakisphosphate  (cytosol)
   Genes: 29397_._19_._peg_._1740

Clavulanic acid biosynthesis
1. rxn03762 (rxn03762_c), EC 2.5.1.66
   L-Arginine + Glyceraldehyde3-phosphate <-> Phosphate + H+ + L-N2-(2-Carboxyethyl)arginine  (cytosol)
   Genes: 29397_._19_._peg_._370

Carbon fixation in photosynthetic organisms
1. Sedoheptulose 1,7-bisphosphate D-glyceraldehyde-3-phosphate-lyase (rxn01334_c), EC 4.1.2.-, 4.1.2.13
   Sedoheptulose 1,7-bisphosphate <-> Glycerone-phosphate + D-Erythrose4-phosphate  (cytosol)
   Genes: 29397_._19_._peg_._1552
2. D-fructose-6-phosphate D-erythrose-4-phosphate-lyase (adding phosphate; acetyl-phosphate-forming) (rxn00548_c), EC 4.1.2.22
   Phosphate + D-fructose-6-phosphate -> H2O + Acetylphosphate + D-Erythrose4-phosphate  (cytosol)
   Genes: 29397_._19_._peg_._573

Synthesis and degradation of ketone bodies
1. acetyl-CoA:acetoacetyl-CoA C-acetyltransferase (thioester-hydrolysing, carboxymethyl-forming) (rxn01454_c), EC 2.3.3.10, 4.1.3.5
   H2O + Acetyl-CoA + Acetoacetyl-CoA -> CoA + H+ + HMG-CoA  (cytosol)
   Genes: 29397_._19_._peg_._912

Ether lipid metabolism
1. rxn07261 (rxn07261_c), EC 2.7.8.1
   CMP + 2 H+ + Plasmenylethanolamine <-> CDPethanolamine + 1-Alkenyl-2-acylglycerol  (cytosol)
   Genes: 29397_._19_._peg_._764
2. CDPethanolamine:1-alkyl-2-acylglycerol ethanolaminephosphotransferase (rxn07100_c), EC 2.7.8.1
   CDPethanolamine + 1-Alkyl-2-acylglycerol <-> CMP + 2 H+ + 1-Alkyl-2-acylglycerophosphoethanolamine  (cytosol)
   Genes: 29397_._19_._peg_._764

superpathway of chorismate metabolism
1. GTP 7,8-8,9-dihydrolase (rxn00299_c), EC 3.5.4.16
   H2O + GTP -> Formate + H+ + 7,8-Dihydroneopterin 3'-triphosphate  (cytosol)
   Genes: 29397_._19_._peg_._990
2. 1,4-dihydroxy-2-naphthoate octaprenyltransferase (rxn08333_c), EC 2.5.1.74
   1-4-Dihydroxy-2-naphthoate + Farnesylfarnesylgeraniol -> CO2 + PPi + 2-Demethylmenaquinol 8  (cytosol)

Polycyclic aromatic hydrocarbon degradation
1. rxn03921 (rxn03921_c), EC 1.2.1.-
   H2O + NAD + 1-Hydroxy-2-naphthaldehyde <-> NADH + 2 H+ + 1-Hydroxy-2-naphthoate  (cytosol)
   Genes: 29397_._19_._peg_._1354
2. 2-formylbenzoate:NAD+ oxidoreductase (rxn03915_c), EC 1.2.1.78
   H2O + NAD + o-Formylbenzoic acid <-> NADH + 2 H+ + Phthalate  (cytosol)
   Genes: 29397_._19_._peg_._1354

Lysine degradation
1. 6-Amino-2-oxohexanoate cyclation (rxn02916_c)
   2-Oxo-6-aminocaproate -> H2O + H+ + delta1-Piperideine-2-carboxylate  (cytosol)
2. N2-(D-1-carboxylethyl)-L-lysine:NADP+ oxidoreductase (L-lysine-forming) (rxn00314_c), EC 1.5.1.16
   H2O + NADP + Lysopine <-> NADPH + Pyruvate + L-Lysine + H+  (cytosol)
   Genes: 29397_._19_._peg_._856

Flavone and flavonol biosynthesis
1. S-Adenosyl-L-methionine:5,7,4'-trihydroxyflavone 4'-O-methyltransferase (rxn02548_c), EC 2.1.1.75
   S-Adenosyl-L-methionine + Apigenin <-> S-Adenosyl-homocysteine + H+ + Acacetin  (cytosol)
   Genes: 29397_._19_._peg_._1519

Butanoate metabolism
1. (R)-Acetoin racemase (rxn02115_c), EC 5.1.2.4
   ACTN <-> (S)-Acetoin  (cytosol)
   Genes: 29397_._19_._peg_._566

rubber biosynthesis
1. Farnesyl diphosphate:Isopentenyl diphosphate farnesyl cistransferase (rxn03843_c), EC 2.5.1.-
   Isopentenyldiphosphate + Farnesyldiphosphate -> PPi + H+ + trans,trans,cis-Geranylgeranyl diphosphate  (cytosol)
   Genes: 29397_._19_._peg_._1347

Nitrogen metabolism
1. nitrite:NADP+ oxidoreductase (rxn00572_c), EC 1.7.1.2, 1.7.1.3
   H2O + NADP + Nitrite <-> NADPH + H+ + Nitrate  (cytosol)
   Genes: 29397_._19_._peg_._297

sophoraflavanone G biosynthesis
1. dimethylallyl-diphosphate:leachianone-G 2''-dimethylallyltransferase (rxn14090_c), EC 2.5.1.71
   DMAPP + Leachianone G <-> PPi + H+ + Sophoraflavanone G  (cytosol)
   Genes: 29397_._19_._peg_._1435

glycerol degradation V
1. Phosphoenolpyruvate:glycerone phosphotransferase (rxn00745_c), EC 2.7.1.121
   Phosphoenolpyruvate + Glycerone <-> Pyruvate + Glycerone-phosphate  (cytosol)
   Genes: 29397_._19_._peg_._1966 or 29397_._19_._peg_._1966 or 29397_._19_._peg_._1967 or 29397_._19_._peg_._1968

Glutathione metabolism
1. L-cysteinylglycine dipeptidase (rxn00650_c), EC 3.4.11.1, 3.4.11.2, 3.4.11.23
   H2O + Cys-Gly <-> Glycine + L-Cysteine  (cytosol)
   Genes: 29397_._19_._peg_._592 or 29397_._19_._peg_._1484
2. Thiosulfate:thiol sulfurtransferase (rxn06060_c), EC 2.8.1.3
   2 GSH + H2S2O3 <-> H+ + Sulfite + Oxidized glutathione + H2S  (cytosol)
   Genes: 29397_._19_._peg_._778

heterolactic fermentation
1. rxn11040 (rxn11040_c), EC 1.1.1.343, 1.1.1.44
   NAD + 6-Phospho-D-gluconate <-> NADH + CO2 + D-Ribulose5-phosphate  (cytosol)
   Genes: 29397_._19_._peg_._2250

ATP biosynthesis
1. F(1)-ATPase (rxn10042_c), EC 3.6.3.14, 7.1.2.2
   ADP [cytosol] + Phosphate [cytosol] + 4 H+ [extracellular] <-> H2O [cytosol] + ATP [cytosol] + 3 H+ [cytosol]
   Genes: 29397_._19_._peg_._732 and 29397_._19_._peg_._733 and 29397_._19_._peg_._734 and 29397_._19_._peg_._735 and 29397_._19_._peg_._736

D-Alanine metabolism
1. alanine racemase (rxn00283_c), EC 5.1.1.1
   L-Alanine <-> D-Alanine  (cytosol)
   Genes: 29397_._19_._peg_._375 or 29397_._19_._peg_._2020
2. D-AlanineD-Alanine ligase (ADP-forming) (rxn00851_c), EC 6.3.2.4
   ATP + 2 D-Alanine -> ADP + Phosphate + H+ + Ala-Ala  (cytosol)

Citrate cycle (TCA cycle)
1. (S)-malate hydro-lyase (fumarate-forming) (rxn00799_c), EC 4.2.1.2
   L-Malate <-> H2O + Fumarate  (cytosol)
   Genes: 29397_._19_._peg_._2093

Lipopolysaccharide biosynthesis
1. CTP:3-deoxy-D-manno-octulosonate cytidylyltransferase (rxn02405_c), EC 2.7.7.38
   CTP + KDO -> PPi + H+ + CMP-KDO  (cytosol)
   Genes: 29397_._19_._peg_._1346

superpathway of methylglyoxal degradation
1. D-lactate dehydrogenase (rxn08783_c), EC 1.1.-.-, 1.1.2.4, 1.1.5.-
   D-Lactate + Ubiquinone-8 -> Pyruvate + Ubiquinol-8  (cytosol)
   Genes: 29397_._19_._peg_._1036 or 29397_._19_._peg_._109 or 29397_._19_._peg_._1995 or 29397_._19_._peg_._819

dibenzothiophene desulfurization
1. 2'-hydroxybiphenyl-2-sulfinate sulfohydrolase (rxn05060_c), EC 3.13.1.3
   H2O + 2'-Hydroxybiphenyl-2-sulfinate <-> Sulfite + 2-Biphenylol  (cytosol)
   Genes: 29397_._19_._peg_._200

lactose degradation II
1. 3-Ketolactose galactohydrolase (rxn03273_c), EC 3.2.1.23
   H2O + 3-Ketolactose <-> beta-D-Glucose + 3-Keto-beta-D-galactose  (cytosol)
   Genes: 29397_._19_._peg_._1181

Carotenoid biosynthesis
1. violaxanthin-neoxanthin isomerase (epoxide-opening) (rxn04757_c), EC 5.3.99.9
   Violaxanthin <-> Neoxanthin  (cytosol)
   Genes: 29397_._19_._peg_._1722 or 29397_._19_._peg_._1902 or 29397_._19_._peg_._260
2. violaxanthin-neoxanthin isomerase (epoxide-opening) (rxn04760_c), EC 5.3.99.9
   9'-cis-Neoxanthin <-> 9-cis-Violaxanthin  (cytosol)
   Genes: 29397_._19_._peg_._1722 or 29397_._19_._peg_._1902 or 29397_._19_._peg_._260

Cyanoamino acid metabolism
1. (Z)-phenylacetaldehyde-oxime hydro-lyase (rxn07454_c), EC 4.99.1.7
   (Z)-Phenylacetaldehyde oxime <-> H2O + Benzyl cyanide  (cytosol)
   Genes: 29397_._19_._peg_._375

Metabolism of xenobiotics by cytochrome P450
1. Trichloroethanol:NAD+ oxidoreductase (rxn04908_c), EC 1.1.1.1
   NADH + H+ + Chloral hydrate <-> H2O + NAD + Trichloroethanol  (cytosol)
   Genes: 29397_._19_._peg_._1699 or 29397_._19_._peg_._939

Glycerolipid metabolism
1. ATP:glycerol 3-phosphotransferase (rxn00615_c), EC 2.7.1.30
   ATP + Glycerol <-> ADP + H+ + Glycerol-3-phosphate  (cytosol)
   Genes: 29397_._19_._peg_._2101
2. Glycerol:NAD+ oxidoreductase (rxn00763_c), EC 1.1.1.-, 1.1.1.1, 1.1.1.21
   NAD + Glycerol <-> NADH + H+ + D-Glyceraldehyde  (cytosol)
   Genes: 29397_._19_._peg_._1699 or 29397_._19_._peg_._939

Glycosphingolipid biosynthesis - ganglio series
1. CMP-N-acetylneuraminate:alpha-N-acetylneuraminyl-2,3-beta-D-galactoside alpha-2,8-N-acetylneuraminyltransferase (rxn06735_c), EC 2.4.99.8
   CMP-N-acetylneuraminate + GM3 <-> CMP + H+ + GD3  (cytosol)
   Genes: 29397_._19_._peg_._1477
2. D-Galactosyl-N-acetyl-D-galactosaminyl-(N-acetylneuraminyl)-D- galactosyl-D-glucosylceramide galactohydrolase (rxn11612_c), EC 3.2.1.23
   H2O + GM1 <-> Galactose + GM2  (cytosol)
   Genes: 29397_._19_._peg_._1181

L-methionine salvage from L-homocysteine
1. S-methylmethionine homocysteine transmethylase (rxn08703_c), EC 2.1.1.10
   Homocysteine + S-Methyl-L-methionine <-> 2 L-Methionine + H+  (cytosol)
   Genes: 29397_._19_._peg_._325

Zeatin biosynthesis
1. 2-Isopentenyl-diphosphate:ATP delta2-isopentenyltransferase (rxn07841_c), EC 2.5.1.-, 2.5.1.112
   ATP + DMAPP <-> PPi + H+ + Isopentenyl-ATP  (cytosol)
   Genes: 29397_._19_._peg_._992
2. 2-Isopentenyl-diphosphate:ADP delta2-isopentenyltransferase (rxn07842_c), EC 2.5.1.-, 2.5.1.112
   ADP + DMAPP <-> PPi + H+ + Isopentenyl-ADP  (cytosol)
   Genes: 29397_._19_._peg_._992

vicianin bioactivation
1. rxn02604 (rxn02604_c), EC 3.2.1.119
   Mandelonitrile + Vicianose <-> H2O + (R)-Vicianin  (cytosol)
   Genes: 29397_._19_._peg_._1816 or 29397_._19_._peg_._1817

L-lysine biosynthesis V
1. rxn04658 (rxn04658_c), EC 1.2.1.-
   NADPH + H+ + N2-Acetyl-L-aminoadipyl-delta-phosphate -> NADP + Phosphate + N2-Acetyl-L-aminoadipate semialdehyde  (cytosol)
   Genes: 29397_._19_._peg_._1354

Drug metabolism - other enzymes
1. 5-fluorouridine monophosphate:diphosphate phospho-alpha-D-ribosyl-transferase (rxn11759_c), EC 2.4.2.10
   PRPP + 5-FU <-> PPi + 5-Fluorouridine monophosphate  (cytosol)
   Genes: 29397_._19_._peg_._1495
2. 5'-deoxy-5-fluorocytidine aminohydrolase (rxn11749_c), EC 3.5.4.5
   H2O + H+ + 5'-Deoxy-5-fluorocytidine <-> NH3 + Doxifluridine  (cytosol)
   Genes: 29397_._19_._peg_._1480

C5-Branched dibasic acid metabolism
1. methyloxaloacetate carboxy-lyase (2-oxobutanoate-forming) (rxn00736_c), EC 4.1.1.3
   CO2 + 2-Oxobutyrate <-> H+ + Methyloxaloacetate  (cytosol)
   Genes: 29397_._19_._peg_._1024

sedoheptulose bisphosphate bypass
1. ATP:Sedoheptulose 7-phosphate 1-phosphotransferase (rxn01343_c), EC 2.7.1.11
   ATP + Sedoheptulose7-phosphate <-> ADP + H+ + Sedoheptulose 1,7-bisphosphate  (cytosol)
   Genes: (29397_._19_._peg_._1765 or 29397_._19_._peg_._861) or (29397_._19_._peg_._153 or 29397_._19_._peg_._154)

pentose phosphate pathway (oxidative branch) I
1. D-glucose-6-phosphate:NADP+ 1-oxidoreductase (rxn00604_c), EC 1.1.1.363, 1.1.1.49
   NADP + D-glucose-6-phosphate <-> NADPH + H+ + 6-phospho-D-glucono-1-5-lactone  (cytosol)
   Genes: 29397_._19_._peg_._1603

2'-deoxymugineic acid phytosiderophore biosynthesis
1. S-adenosyl-L-methionine:S-adenosyl-L-methionine 3-amino-3-carboxypropyltransferase (rxn00055_c), EC 2.5.1.43
   3 S-Adenosyl-L-methionine <-> 4 H+ + 3 5-Methylthioadenosine + Nicotianamine  (cytosol)
   Genes: 29397_._19_._peg_._1517

superpathway of pentose and pentitol degradation
1. D-Arabinonate hydro-lyase (rxn02172_c), EC 4.2.1.5
   D-Arabinonate <-> H2O + 2-Dehydro-3-deoxy-D-xylonate  (cytosol)
   Genes: 29397_._19_._peg_._1440 or 29397_._19_._peg_._1441

glycine betaine biosynthesis IV (from glycine)
1. S-adenosyl-L-methionine:N,N-dimethylglycine N-methyltransferase (rxn05011_c), EC 2.1.1.-, 2.1.1.157, 2.1.1.161
   S-Adenosyl-homocysteine + H+ + BET -> S-Adenosyl-L-methionine + Dimethylglycine  (cytosol)
2. S-adenosyl-L-methionine:sarcosine N-methyltransferase (rxn05010_c), EC 2.1.1.-, 2.1.1.156, 2.1.1.157
   S-Adenosyl-homocysteine + H+ + Dimethylglycine -> S-Adenosyl-L-methionine + Sarcosine  (cytosol)

L-leucine degradation I
1. 4-methyl-2-oxopentanoate:NAD+ oxidoreductase (CoA-mehtylpropanoylating) (rxn01207_c), EC 1.2.1.25
   NAD + CoA + 4MOP -> NADH + CO2 + Isovaleryl-CoA  (cytosol)

L-isoleucine degradation I
1. (S)-3-methyl-2-oxopentanoate:NAD+ 2-oxidoreductase (CoA-methylbutanoylating) (rxn02269_c), EC 1.2.1.-, 1.2.1.25
   NAD + CoA + 3MOP -> NADH + CO2 + 2-Methylbutyryl-CoA  (cytosol)

enterobacterial common antigen biosynthesis
1. UDP-N-acetyl-D-glucosamine:undecaprenyl-phosphate N-acetyl-D-glucosamine phosphotransferase (rxn08040_c), EC 2.7.8.33
   UDP-N-acetylglucosamine + Undecaprenylphosphate -> UMP + Undecaprenyl diphospho N-acetyl-glucosamine  (cytosol)